# Cardiolipin Biosynthesis CL(13:0/15:0/18:2(9Z,11Z)/a-21:0) (SMP0666659)

Organism: Rattus norvegicus
Category: Metabolite Pathway / Metabolic
Propagated by homology from SMP0225961

## Summary
Cardiolipin (CL) is an important component of the inner mitochondrial membrane where it constitutes about 20% of the total lipid composition. It is essential for the optimal function of numerous enzymes that are involved in mitochondrial energy metabolism (Wikipedia). Cardiolipin biosynthesis occurs mainly in the mitochondria, but there also exists an alternative synthesis route for CDP-diacylglycerol that takes place in the endoplasmic reticulum. This second route may supplement this pathway. All membrane-localized enzymes are coloured dark green in the image. First, dihydroxyacetone phosphate (or glycerone phosphate) from glycolysis is used by the cytosolic enzyme glycerol-3-phosphate dehydrogenase [NAD(+)] to synthesize sn-glycerol 3-phosphate. Second, the mitochondrial outer membrane enzyme glycerol-3-phosphate acyltransferase esterifies an acyl-group to the sn-1 position of sn-glycerol 3-phosphate to form 1-acyl-sn-glycerol 3-phosphate (lysophosphatidic acid or LPA). Third, the enzyme 1-acyl-sn-glycerol-3-phosphate acyltransferase converts LPA into phosphatidic acid (PA or 1,2-diacyl-sn-glycerol 3-phosphate) by esterifying an acyl-group to the sn-2 position of the glycerol backbone. PA is then transferred to the inner mitochondrial membrane to continue cardiolipin synthesis. Fourth, magnesium-dependent phosphatidate cytidylyltransferase catalyzes the conversion of PA into CDP-diacylglycerol. Fifth, CDP-diacylglycerol--glycerol-3-phosphate 3-phosphatidyltransferase synthesizes phosphatidylglycerophosphate (PGP). Sixth, phosphatidylglycerophosphatase and protein-tyrosine phosphatase dephosphorylates PGP to form phosphatidylglycerol (PG). Last, cardiolipin synthase catalyzes the synthesis of cardiolipin by transferring a phosphatidyl group from a second CDP-diacylglycerol to PG. It requires a divalent metal cation cofactor.

## References
PMID 15057822, PMID 22673903, PMID 15489334, PMID 15632090